One subsystem of AGORA2 Alistipes onderdonkii DSM 19147, a genome-scale metabolic model of Alistipes onderdonkii DSM 19147, version 2.01: 6 reactions and 10 genes.

1. 2-dehydro-3-deoxy-6-phosphogalactonate aldolase, EC 4.1.2.21
   2-Dehydro-3-deoxy-D-galactonate 6-phosphate ⇌ Glyceraldehyde 3-phosphate + Pyruvate  (cytosol)
   Genes: g.29550.CDS.1242

2. b-galactosidase, EC 3.2.1.23
   Water + Lactose → D-Galactose + D-glucose  (cytosol)
   Genes: (g.29550.CDS.2521 or g.29550.CDS.2942 or g.29550.CDS.1613 or g.29550.CDS.3271 or g.29550.CDS.2242 or g.29550.CDS.2722 or g.29550.CDS.2187) or (g.29550.CDS.2187 or g.29550.CDS.2722 or g.29550.CDS.2242 or g.29550.CDS.3271 or g.29550.CDS.1613 or g.29550.CDS.2942 or g.29550.CDS.2521)

3. Galactokinase, EC 2.7.1.6
   ATP + D-Galactose → ADP + D-galactopyranose 1-phosphate + proton  (cytosol)
   Genes: g.29550.CDS.2978

4. UDPglucose-Hexose-1-Phosphate Uridylyltransferase, EC 2.7.7.12
   D-galactopyranose 1-phosphate + UDPglucose ⇌ D-Glucose 1-phosphate + UDP-D-galactose(2-)  (cytosol)

5. UTP-Glucose-1-Phosphate Uridylyltransferase, EC 2.7.7.9
   D-Glucose 1-phosphate + proton + UTP ⇌ Diphosphate + UDPglucose  (cytosol)

6. UDPglucose 4-Epimerase, EC 5.1.3.2
   UDPglucose ⇌ UDP-D-galactose(2-)  (cytosol)
   Genes: g.29550.CDS.2106

Subsystem: Galactose metabolism